AGORA2 Streptococcus pneumoniae GA13430: Folate metabolism
Organism: Streptococcus pneumoniae GA13430
23 reactions and 17 genes.

1. 4-amino-4-deoxychorismate synthase, EC 2.6.1.85
   chorismate + L-glutamine => 4-amino-4-deoxychorismate + L-glutamate  (cytosol)
   Genes: 760770.3.1755_21.peg or 760770.3.590_22.peg

2. 4-aminobenzoate synthase, EC 4.1.3.38
   4-amino-4-deoxychorismate => 4-Aminobenzoate + H+ + Pyruvate  (cytosol)
   Genes: 760770.3.590_22.peg

3. dihydropteroate synthase, EC 2.5.1.15
   2-Amino-4-hydroxy-6-hydroxymethyl-7,8-dihydropteridine + 4-Aminobenzoate => Dihydropteroate + H2O  (cytosol)
   Genes: CN23_RS04525

4. dihydrofolate synthase, EC 6.3.2.12
   ATP + Dihydropteroate + L-glutamate => ADP + 7,8-Dihydrofolate + H+ + phosphate  (cytosol)
   Genes: 760770.3.174_11_19.peg or 760770.3.269_11_19.peg

5. dihydrofolate reductase, EC 1.5.1.3
   7,8-Dihydrofolate + NADP+ <=> Folate + NADPH  (cytosol)
   Genes: CN23_RS10385

6. Dihydrofolate Reductase, EC 1.5.1.3
   7,8-Dihydrofolate + H+ + NADPH <=> NADP+ + 5,6,7,8-Tetrahydrofolate  (cytosol)
   Genes: 760770.3.1492_12.peg

7. TetrahydrofolateL-glutamate gamma-ligase (ADP-forming), EC 6.3.2.17
   ATP + L-glutamate + 5,6,7,8-Tetrahydrofolate => ADP + H+ + phosphate + Tetrahydrofolyl-[Glu](2)  (cytosol)
   Genes: 760770.3.174_11_19.peg or 760770.3.269_11_19.peg

8. Formate-Tetrahydrofolate Ligase, EC 6.3.2.17
   ATP + Formate + 5,6,7,8-Tetrahydrofolate => 10-Formyltetrahydrofolate + ADP + phosphate  (cytosol)
   Genes: CN23_RS08635

9. Folylpolyglutamate Synthetase (10Fthf), EC 6.3.2.17
   10-Formyltetrahydrofolate + ATP + 4 L-glutamate => 10-formyltetrahydrofolate-[Glu](5) + ADP + 3 H2O + H+ + phosphate  (cytosol)
   Genes: (CN23_RS04075 or CN23_RS04530) and (CN23_RS04075 or CN23_RS04530)

10. Methenyltetrahydrofolate Cyclohydrolase, EC 3.5.4.9
   H2O + 5,10-Methenyltetrahydrofolate <=> 10-Formyltetrahydrofolate + H+  (cytosol)
   Genes: CN23_RS08635 or (CN23_RS06775 and CN23_RS06775)

11. dihydropteroate synthase, EC 2.5.1.15
   2-Amino-4-hydroxy-6-hydroxymethyl-7,8-dihydropteridine diphosphate + 4-Aminobenzoate => Dihydropteroate + Diphosphate  (cytosol)
   Genes: 760770.3.268.peg

12. Meso-diaminopimelate D-dehydrogenase, EC 1.4.1.16
   meso-2,6-Diaminoheptanedioate + H2O + NADP+ <=> H+ + L-2-Amino-6-oxopimelate + NADPH + Ammonium  (cytosol)
   Genes: 760770.3.1917.peg

13. Dihydroneopterin triphosphate pyrophosphatase, EC 3.6.1.-
   7,8-dihydroneopterin 3-triphosphate(4-) + H2O => Dihydroneopterin monophosphate + H+ + Diphosphate  (cytosol)

14. Dihydroneopterin monophosphate dephosphorylase, EC 3.6.1.-
   Dihydroneopterin monophosphate + H2O => Dihydroneopterin + phosphate  (cytosol)

15. dihydroneopterin aldolase, EC 4.1.2.25
   Dihydroneopterin => 2-Amino-4-hydroxy-6-hydroxymethyl-7,8-dihydropteridine + glycolaldehyde  (cytosol)
   Genes: 760770.3.271_7.peg

16. 2-amino-4-hydroxy-6-hydroxymethyldihydropteridine diphosphokinase, EC 2.7.6.3
   2-Amino-4-hydroxy-6-hydroxymethyl-7,8-dihydropteridine + ATP => 2-Amino-4-hydroxy-6-hydroxymethyl-7,8-dihydropteridine diphosphate + AMP + H+  (cytosol)
   Genes: 760770.3.271_7.peg

17. 5-Formethyltetrahydrofolate Cyclo-Ligase, EC 6.3.3.2
   5-formyltetrahydrofolate(2-) + ATP => ADP + 5,10-Methenyltetrahydrofolate + phosphate  (cytosol)
   Genes: CN23_RS13270

18. Methylenetetrahydrofolate Dehydrogenase (NADP), EC 1.5.1.5
   5,10-Methylenetetrahydrofolate + NADP+ <=> 5,10-Methenyltetrahydrofolate + NADPH  (cytosol)
   Genes: CN23_RS06775 and CN23_RS06775

19. methylenetetrahydrofolate reductase NADPH2, EC 1.5.1.20
   5-Methyltetrahydrofolate + NADP+ <=> 2 H+ + 5,10-Methylenetetrahydrofolate + NADPH  (cytosol)
   Genes: CN23_RS05695

20. GTP 7, 8-8, 9-Dihydrolase, EC 3.5.4.16
   GTP + H2O => Formamidopyrimidine nucleoside triphosphate  (cytosol)
   Genes: CN23_RS04535

21. Formamidopyrimidine Nucleoside Triphosphate 7, 8-8, 9-Dihydrolase, EC 3.5.4.16
   Formamidopyrimidine nucleoside triphosphate + H2O => 2,5-Diaminopyrimidine nucleoside triphosphate + Formate + H+  (cytosol)
   Genes: CN23_RS04535

22. GTP 7, 8-8, 9-Dihydrolase, EC 3.5.4.16
   2,5-Diaminopyrimidine nucleoside triphosphate => 2,5-Diamino-6-(5-triphosphoryl-3,4-trihydroxy-2-oxopentyl)- amino-4-oxopyrimidine  (cytosol)
   Genes: CN23_RS04535

23. 2-Amino-4-Hydroxy-6- (Erythro-1, 2, 3-Trihydroxypropyl) Dihydropteridine Triphosphate 7, 8-8, 9-Dihydrolase, EC 3.5.4.16
   7,8-dihydroneopterin 3-triphosphate(4-) + H2O => 2,5-Diamino-6-(5-triphosphoryl-3,4-trihydroxy-2-oxopentyl)- amino-4-oxopyrimidine  (cytosol)
   Genes: CN23_RS04535